CoA synthesis in Corynebacterium argentoratense CNM 46305 c1
Subsystem of AGORA2 Corynebacterium argentoratense CNM 46305 c1, a genome-scale metabolic model of Corynebacterium argentoratense CNM 46305 c1, version 2.01. It holds 8 reactions and 7 genes.

- apoprotein + CoA → acyl carrier protein + H+ + adenosine 3,5-bismonophosphate(4-) in the cytosol. acyl-carrier protein synthase (EC 2.7.8.7), encoded by VE31_RS06545.
- 2-Dehydropantoate + H+ + NADPH ⇌ NADP+ + (R)-Pantoate in the cytosol. 2 dehydropantoate 2 reductase (EC 1.1.1.169), encoded by VE31_RS04885 or VE31_RS09720.
- ATP + (R)-Pantothenate → D-4-Phosphopantothenate + ADP + H+ in the cytosol. Pantothenate Kinase (EC 2.7.1.33), encoded by VE31_RS04690.
- D-4-Phosphopantothenate + ATP + L-cysteine → N-((R)-4-Phosphopantothenoyl)-L-cysteine + AMP + H+ + Diphosphate in the cytosol. Phosphopantothenate-Cysteine Ligase (EC 6.3.2.-, 6.3.2.5), encoded by VE31_RS02875.
- N-((R)-4-Phosphopantothenoyl)-L-cysteine + H+ → CO2 + Pantetheine 4-phosphate in the cytosol. Phosphopantothenoylcysteine Decarboxylase (EC 4.1.1.36), encoded by VE31_RS02875 and VE31_RS02875.
- ATP + H+ + Pantetheine 4-phosphate → Dephospho-CoA + Diphosphate in the cytosol. Phosphopantetheine Adenylyltransferase (Ec 2.7.7.3), encoded by VE31_RS05930.
- ATP + Dephospho-CoA → ADP + CoA + H+ in the cytosol. Dephospho Coenzyme A Kinase (EC 2.7.1.24), encoded by VE31_RS05885.
- D-4-Phosphopantothenate + CTP + L-cysteine → N-((R)-4-Phosphopantothenoyl)-L-cysteine + CMP + H+ + Diphosphate in the cytosol. (R)-4-Phosphopantothenate:L-Cysteine Ligase Ec:6.3.2.5, encoded by VE31_RS02875.

Genes: VE31_RS06545, VE31_RS05885, VE31_RS04885, VE31_RS09720, VE31_RS04690, VE31_RS02875, VE31_RS05930